# Metabolic pathways - Caloenas nicobarica (Nicobar pigeon) (part 5 of 12)
KEGG pathway cnic01100
Organism: Caloenas nicobarica (Nicobar pigeon) (Eukaryotes > Animals > Birds > other Neoaves)
The steps and any description are KEGG's general ones. This genome's genes are matched to them by orthology.
Only part of this genome's gene assignments is listed here.

## Betaine metabolism, animals, betaine => glycine (module M00974, complete in this genome)
(3) Sarcosine <=> Glycine. Sarcosine + Tetrahydrofolate + Electron-transferring flavoprotein <=> Glycine + 5,10-Methylenetetrahydrofolate + Reduced electron-transferring flavoprotein (R00611, EC 1.5.8.3). Catalysed by sarcosine dehydrogenase: SARDH (135996446).

## GDP-Man biosynthesis, Man => GDP-Man (module M01015, complete in this genome)
(1) D-Mannose <=> D-Mannose 6-phosphate. ATP + D-Mannose <=> ADP + D-Mannose 6-phosphate (R01326, EC 2.7.1.1). Catalysed by hexokinase: 135990826.
(2) D-Mannose 6-phosphate <=> D-Mannose 1-phosphate (R01818, EC 5.4.2.8). Catalysed by phosphomannomutase: PMM1 (135991732), PMM2 (135994475).
(3) D-Mannose 1-phosphate <=> GDP-mannose. GTP + D-Mannose 1-phosphate <=> Diphosphate + GDP-mannose (R00885, EC 2.7.7.13). Catalysed by mannose-1-phosphate guanylyltransferase: GMPPA (135990228), GMPPB (135992889).

## Polyamine biosynthesis, arginine => ornithine => putrescine (module M00134, complete in this genome)
(1) L-Arginine <=> L-Ornithine. L-Arginine + H2O <=> L-Ornithine + Urea (R00551, EC 3.5.3.1). Catalysed by arginase: ARG2 (135988978).
(2) L-Ornithine <=> Putrescine. L-Ornithine <=> Putrescine + CO2 (R00670, EC 4.1.1.17). Catalysed by ornithine decarboxylase: ODC1 (135986617).

## Lactosylceramide biosynthesis (module M00066, complete in this genome)
(1) N-Acylsphingosine <=> Glucosylceramide. UDP-glucose + N-Acylsphingosine <=> UDP + Glucosylceramide (R01497, EC 2.4.1.80). Catalysed by ceramide glucosyltransferase: UGCG (136001770).
(2) Glucosylceramide <=> Lactosylceramide. Glucosylceramide + UDP-alpha-D-galactose <=> Lactosylceramide + UDP (R03354, EC 2.4.1.274). Catalysed by beta-1,4-galactosyltransferase 6: B4GALT6 (135985821); beta-1,4-galactosyltransferase 5: B4GALT5 (135994753).

## Glutathione biosynthesis, glutamate => glutathione (module M00118, complete in this genome)
(1) L-Glutamate <=> gamma-L-Glutamyl-L-cysteine. ATP + L-Glutamate + L-Cysteine <=> ADP + Orthophosphate + gamma-L-Glutamyl-L-cysteine (R00894, EC 6.3.2.2). Catalysed by glutamate---cysteine ligase catalytic subunit: GCLC (135986738); glutamate---cysteine ligase regulatory subunit: GCLM (136002024).
(2) gamma-L-Glutamyl-L-cysteine <=> Glutathione. ATP + gamma-L-Glutamyl-L-cysteine + Glycine <=> ADP + Orthophosphate + Glutathione (R00497, EC 6.3.2.3). Catalysed by glutathione synthase: GSS (135994732).

## Cholecalciferol biosynthesis (module M00103, complete in this genome)
(1) 7-Dehydrocholesterol <=> Vitamin D3. 7-Dehydrocholesterol + hn <=> Vitamin D3 (R03311). Non-enzymatic.
(2) Vitamin D3 <=> Calcidiol. Calcidiol + [Oxidized NADPH---hemoprotein reductase] + H2O <=> Vitamin D3 + [Reduced NADPH---hemoprotein reductase] + Oxygen (R03611, EC 1.14.14.24). Catalysed by vitamin D 25-hydroxylase: 135989218.
(3) Calcidiol <=> Calcitriol. Calcidiol + 2 Reduced adrenal ferredoxin + 2 H+ + Oxygen <=> Calcitriol + Oxidized adrenal ferredoxin + H2O (R03610, EC 1.14.15.18). Catalysed by calcidiol 1-monooxygenase (25-hydroxyvitamin D3 1alpha-hydroxylase): 136000605.

## Sphingosine degradation (module M00100, complete in this genome)
(1) Sphingosine <=> Sphingosine 1-phosphate. Sphingosine + ATP <=> Sphingosine 1-phosphate + ADP (R01926, EC 2.7.1.91). Catalysed by sphingosine kinase: SPHK1 (135996083).
(2) Sphingosine 1-phosphate <=> Ethanolamine phosphate. Sphingosine 1-phosphate <=> Ethanolamine phosphate + Hexadecenal (R06516, EC 4.1.2.27). Catalysed by sphinganine-1-phosphate aldolase: SGPL1 (135991125).

## Glycosphingolipid biosynthesis, globo-series, LacCer => Gb4Cer (module M00068, complete in this genome)
(1) Lactosylceramide <=> Globotriaosylceramide. UDP-D-galactose + Lactosylceramide <=> UDP + Globotriaosylceramide (R05960, EC 2.4.1.228). Catalysed by lactosylceramide 4-alpha-galactosyltransferase: 135984602, 135984603, 136001903.
(2) Globotriaosylceramide <=> Globoside. UDP-N-acetyl-D-galactosamine + Globotriaosylceramide <=> UDP + Globoside (R05962, EC 2.4.1.79). Catalysed by galactosylgalactosylglucosylceramide beta-D-acetylgalactosaminyltransferase: B3GALNT1 (135991569).

## Glycosphingolipid biosynthesis, lacto-series, LacCer => Lc4Cer (module M00070, complete in this genome)
(1) Lactosylceramide <=> Lc3Cer. UDP-N-acetyl-D-glucosamine + Lactosylceramide <=> UDP + Lc3Cer (R05971, EC 2.4.1.206). Catalysed by beta-1,3-N-acetylglucosaminyltransferase 5: B3GNT5 (135991375).
(2) Lc3Cer <=> Lc4Cer. UDP-D-galactose + Lc3Cer <=> UDP + Lc4Cer (R06006, EC 2.4.1.86). Catalysed by beta-1,3-galactosyltransferase 5: B3GALT5 (135984425); beta-1,3-galactosyltransferase 1: B3GALT1 (135990482); beta-1,3-galactosyltransferase 2: B3GALT2 (135996852), 136001003.

## Glycogen degradation, glycogen => glucose-6P (module M00855, complete in this genome)
(1) Starch <=> D-Glucose 1-phosphate. Starch + Orthophosphate <=> Amylose + D-Glucose 1-phosphate (R02111, EC 2.4.1.1). Catalysed by glycogen phosphorylase: 135986451, PYGL (135989075); glycogen debranching enzyme: AGL (136002506).
(2) D-Glucose 1-phosphate <=> D-Glucose 6-phosphate (R08639, EC 5.4.2.2). Catalysed by phosphoglucomutase: PGM1 (136001700).

## GDP-L-Fuc biosynthesis, GDP-Man => GDP-L-Fuc (module M01016, complete in this genome)
(1) GDP-mannose <=> GDP-4-dehydro-6-deoxy-D-mannose. GDP-mannose <=> GDP-4-dehydro-6-deoxy-D-mannose + H2O (R00888, EC 4.2.1.47). Catalysed by GDPmannose 4,6-dehydratase: GMDS (135986082).
(2) GDP-4-dehydro-6-deoxy-D-mannose <=> GDP-L-fucose. GDP-L-fucose + NADP+ <=> GDP-4-dehydro-6-deoxy-D-mannose + NADPH + H+ (R05692, EC 1.1.1.271). Catalysed by GDP-L-fucose synthase: GFUS (135985575).

## Bile acid biosynthesis, cholesterol => cholate/chenodeoxycholate (module M00104, partly present)
(1) Cholesterol <=> 7alpha-Hydroxycholesterol. Cholesterol + Oxygen + [Reduced NADPH---hemoprotein reductase] <=> 7alpha-Hydroxycholesterol + [Oxidized NADPH---hemoprotein reductase] + H2O (R01463, EC 1.14.14.23). Catalysed by cholesterol 7alpha-monooxygenase: 135985879.
(2) 7alpha-Hydroxycholesterol <=> 7alpha-Hydroxycholest-4-en-3-one. 7alpha-Hydroxycholesterol + NAD+ <=> 7alpha-Hydroxycholest-4-en-3-one + NADH + H+ (R04263, EC 1.1.1.181). Catalysed by cholest-5-ene-3beta,7alpha-diol 3beta-dehydrogenase: 135995843, HSD3B7 (136001202).
(3) 7alpha-Hydroxycholest-4-en-3-one <=> 4-Cholesten-7alpha,12alpha-diol-3-one. 7alpha-Hydroxycholest-4-en-3-one + [Reduced NADPH---hemoprotein reductase] + Oxygen <=> 4-Cholesten-7alpha,12alpha-diol-3-one + [Oxidized NADPH---hemoprotein reductase] + H2O (R04826, EC 1.14.14.139). Catalysed by sterol 12-alpha-hydroxylase: 135985854.
(4) 4-Cholesten-7alpha,12alpha-diol-3-one <=> 7alpha,12alpha-Dihydroxy-5beta-cholestan-3-one. 7alpha,12alpha-Dihydroxy-5beta-cholestan-3-one + NADP+ <=> 4-Cholesten-7alpha,12alpha-diol-3-one + NADPH + H+ (R04823, EC 1.3.1.3). Catalysed by 3-oxo-5-beta-steroid 4-dehydrogenase: AKR1D1 (135987979).
(5) 7alpha,12alpha-Dihydroxy-5beta-cholestan-3-one <=> 3alpha,7alpha,12alpha-Trihydroxy-5beta-cholestane. Reaction R04824 or R04825.
(6) 3alpha,7alpha,12alpha-Trihydroxy-5beta-cholestane <=> 3alpha,7alpha,12alpha,26-Tetrahydroxy-5beta-cholestane. 3alpha,7alpha,12alpha-Trihydroxy-5beta-cholestane + Oxygen + 2 H+ + 2 Reduced adrenal ferredoxin <=> 3alpha,7alpha,12alpha,26-Tetrahydroxy-5beta-cholestane + H2O + 2 Oxidized adrenal ferredoxin (R04807, EC 1.14.15.15). Catalysed by cholestanetriol 26-monooxygenase: 135990537.
(7) 3alpha,7alpha,12alpha,26-Tetrahydroxy-5beta-cholestane <=> 3alpha,7alpha,12alpha-Trihydroxy-5beta-cholestan-26-al (R08759, EC 1.14.15.15). Catalysed by cholestanetriol 26-monooxygenase: 135990537.
(8) 3alpha,7alpha,12alpha-Trihydroxy-5beta-cholestan-26-al <=> 3alpha,7alpha,12alpha-Trihydroxy-5beta-cholestanoate. 3alpha,7alpha,12alpha-Trihydroxy-5beta-cholestan-26-al + Oxygen + 2 H+ + 2 Reduced adrenal ferredoxin <=> 3alpha,7alpha,12alpha-Trihydroxy-5beta-cholestanoate + H2O + 2 Oxidized adrenal ferredoxin (R08761, EC 1.14.15.15). Catalysed by cholestanetriol 26-monooxygenase: 135990537.
(9) 3alpha,7alpha,12alpha-Trihydroxy-5beta-cholestanoate <=> (25R)-3alpha,7alpha,12alpha-Trihydroxy-5beta-cholestan-26-oyl-CoA. Reaction R08733.
(10) (25R)-3alpha,7alpha,12alpha-Trihydroxy-5beta-cholestan-26-oyl-CoA <=> (25S)-3alpha,7alpha,12alpha-Trihydroxy-5beta-cholestan-26-oyl-CoA (R08734, EC 5.1.99.4). Catalysed by alpha-methylacyl-CoA racemase: AMACR (136001890).
(11) (25S)-3alpha,7alpha,12alpha-Trihydroxy-5beta-cholestan-26-oyl-CoA <=> (24E)-3alpha,7alpha,12alpha-Trihydroxy-5beta-cholest-24-enoyl-CoA. Reaction R08735 (ACOX2), as in step 1 of module M00862.
(12) (24E)-3alpha,7alpha,12alpha-Trihydroxy-5beta-cholest-24-enoyl-CoA <=> (24R,25R)-3alpha,7alpha,12alpha,24-Tetrahydroxy-5beta-cholestanoyl-CoA. Reaction R04813 (HSD17B4), as in step 2 of module M00862.
(13) (24R,25R)-3alpha,7alpha,12alpha,24-Tetrahydroxy-5beta-cholestanoyl-CoA <=> 3alpha,7alpha,12alpha-Trihydroxy-5beta-24-oxocholestanoyl-CoA. Reaction R04812 (HSD17B4), as in step 3 of module M00862.
(14) 3alpha,7alpha,12alpha-Trihydroxy-5beta-24-oxocholestanoyl-CoA <=> Choloyl-CoA. Reaction R03719 (SCP2), as in step 4 of module M00862.
(15) Choloyl-CoA <=> Cholic acid. Choloyl-CoA + H2O <=> Cholic acid + CoA (R07296, EC 3.1.2.27). Catalysed by bile acid-CoA:amino acid N-acyltransferase: 135989415; acyl-CoA thioesterase 8: ACOT8 (135994843).
(16) From the product of step 2: 7alpha-Hydroxycholest-4-en-3-one <=> 7alpha-Hydroxy-5beta-cholestan-3-one. 7alpha-Hydroxy-5beta-cholestan-3-one + NADP+ <=> 7alpha-Hydroxycholest-4-en-3-one + NADPH + H+ (R04817, EC 1.3.1.3). Catalysed by 3-oxo-5-beta-steroid 4-dehydrogenase: AKR1D1.
(17) 7alpha-Hydroxy-5beta-cholestan-3-one <=> 3alpha,7alpha-Dihydroxy-5beta-cholestane. Reaction R04818 or R04819.
(18) 3alpha,7alpha-Dihydroxy-5beta-cholestane <=> 3alpha,7alpha,26-Trihydroxy-5beta-cholestane. 3alpha,7alpha-Dihydroxy-5beta-cholestane + Oxygen + 2 H+ + 2 Reduced adrenal ferredoxin <=> 3alpha,7alpha,26-Trihydroxy-5beta-cholestane + H2O + 2 Oxidized adrenal ferredoxin (R04806, EC 1.14.15.15). Catalysed by cholestanetriol 26-monooxygenase: 135990537.
(19) 3alpha,7alpha,26-Trihydroxy-5beta-cholestane <=> 3alpha,7alpha-Dihydroxy-5beta-cholestan-26-al (R08758, EC 1.14.15.15). Catalysed by cholestanetriol 26-monooxygenase: 135990537.
(20) 3alpha,7alpha-Dihydroxy-5beta-cholestan-26-al <=> 3alpha,7alpha-Dihydroxy-5beta-cholestanate. 3alpha,7alpha-Dihydroxy-5beta-cholestan-26-al + Oxygen + 2 H+ + 2 Reduced adrenal ferredoxin <=> 3alpha,7alpha-Dihydroxy-5beta-cholestanate + H2O + 2 Oxidized adrenal ferredoxin (R08760, EC 1.14.15.15). Catalysed by cholestanetriol 26-monooxygenase: 135990537.
(21) 3alpha,7alpha-Dihydroxy-5beta-cholestanate <=> (25R)-3alpha,7alpha-Dihydroxy-5beta-cholestanoyl-CoA. Reaction R08738.
(22) (25R)-3alpha,7alpha-Dihydroxy-5beta-cholestanoyl-CoA <=> (25S)-3alpha,7alpha-Dihydroxy-5beta-cholestanoyl-CoA (R08739, EC 5.1.99.4). Catalysed by alpha-methylacyl-CoA racemase: AMACR.
(23) (25S)-3alpha,7alpha-Dihydroxy-5beta-cholestanoyl-CoA <=> (24E)-3alpha,7alpha-Dihydroxy-5beta-cholest-24-enoyl-CoA. Reaction R08740 (ACOX2), as in step 5 of module M00862.
(24) (24E)-3alpha,7alpha-Dihydroxy-5beta-cholest-24-enoyl-CoA <=> (24R,25R)-3alpha,7alpha,24-Trihydroxy-5beta-cholestanoyl-CoA. Reaction R04809 (HSD17B4), as in step 6 of module M00862.
(25) (24R,25R)-3alpha,7alpha,24-Trihydroxy-5beta-cholestanoyl-CoA <=> 3alpha,7alpha-Dihydroxy-5beta-24-oxocholestanoyl-CoA. Reaction R04810 (HSD17B4), as in step 7 of module M00862.
(26) 3alpha,7alpha-Dihydroxy-5beta-24-oxocholestanoyl-CoA <=> Chenodeoxycholoyl-CoA. Reaction R04811 (SCP2), as in step 8 of module M00862.
(27) Chenodeoxycholoyl-CoA <=> Chenodeoxycholate. Chenodeoxycholate + CoA <=> Chenodeoxycholoyl-CoA + H2O (R03974, EC 3.1.2.27). Catalysed by bile acid-CoA:amino acid N-acyltransferase: 135989415; acyl-CoA thioesterase 8: ACOT8.

## O-glycan biosynthesis, mannose type (core M3) (module M00872, partly present)
(1) Dolichyl phosphate D-mannose + [Protein]-L-serine <=> (Man)1 (Ser/Thr)1. Dolichyl phosphate D-mannose + [Protein]-L-serine <=> Dolichyl phosphate + G13027 (R07620, EC 2.4.1.109). Catalysed by dolichyl-phosphate-mannose-protein mannosyltransferase: POMT2 (135988908), POMT1 (135996413).
(2) (Man)1 (Ser/Thr)1 <=> (GlcNAc)1 (Man)1 (Ser/Thr)1. UDP-N-acetyl-D-glucosamine + G13027 <=> UDP + G13087 (R11407, EC 2.4.1.312). Catalysed by protein O-mannose beta-1,4-N-acetylglucosaminyltransferase: POMGNT2 (135985533).
(3) (GlcNAc)1 (Man)1 (Ser/Thr)1 <=> O-mannose core M3. G13087 + UDP-N-acetyl-D-galactosamine <=> O-mannose core M3 + UDP (R12292, EC 2.4.1.313). Catalysed by beta-1,3-N-acetylgalactosaminyltransferase 2: B3GALNT2 (135986631).
(4) O-mannose core M3 <=> Phospho-core M3. O-mannose core M3 + ATP <=> Phospho-core M3 + ADP (R12293, EC 2.7.1.183). Catalysed by glycoprotein-mannosyl O6-kinase: POMK (135988781).
(5) New starting compound: CTP + D-Ribitol 5-phosphate <=> CDP-ribitol. CTP + D-Ribitol 5-phosphate <=> Diphosphate + CDP-ribitol (R02921, EC 2.7.7.40). Catalysed by D-ribitol-5-phosphate cytidylyltransferase: CRPPA (135985333).
(6) CDP-ribitol + Phospho-core M3 <=> (GalNAc)1 (GlcNAc)1 (Man)1 (Rib-ol)1 (P)2 (Ser/Thr)1. Phospho-core M3 + CDP-ribitol <=> G13093 + CMP (R12294, EC 2.7.8.-). Catalysed by fukutin: FKTN (136001800).
(7) (GalNAc)1 (GlcNAc)1 (Man)1 (Rib-ol)1 (P)2 (Ser/Thr)1 <=> (GalNAc)1 (GlcNAc)1 (Man)1 (Rib-ol)2 (P)3 (Ser/Thr)1. G13093 + CDP-ribitol <=> G13094 + CMP (R12295, EC 2.7.8.-). Catalysed by fukutin-related protein: FKRP (136001111).
(8) (GalNAc)1 (GlcNAc)1 (Man)1 (Rib-ol)2 (P)3 (Ser/Thr)1 <=> (GalNAc)1 (GlcNAc)1 (Man)1 (Rib-ol)2 (Xyl)1 (P)3 (Ser/Thr)1. UDP-D-xylose + G13094 <=> UDP + G13095 (R12244, EC 2.4.2.61). Catalysed by alpha-dystroglycan beta1,4-xylosyltransferase: RXYLT1 (136003271).
(9) (GalNAc)1 (GlcNAc)1 (Man)1 (Rib-ol)2 (Xyl)1 (P)3 (Ser/Thr)1 <=> (GalNAc)1 (GlcA)1 (GlcNAc)1 (Man)1 (Rib-ol)2 (Xyl)1 (P)3 (Ser/Thr)1. Reaction R12296.
(10) (GalNAc)1 (GlcA)1 (GlcNAc)1 (Man)1 (Rib-ol)2 (Xyl)1 (P)3 (Ser/Thr)1 <=> (GalNAc)1 (GlcA)1 (GlcNAc)1 (Man)1 (Rib-ol)2 (Xyl)2 (P)3 (Ser/Thr)1. G13096 + UDP-D-xylose <=> G13097 + UDP (R12297, EC 2.4.2.-). Catalysed by glycosyltransferase-like protein LARGE: LARGE2 (135989469), LARGE1 (135995472).
(11) (GalNAc)1 (GlcA)1 (GlcNAc)1 (Man)1 (Rib-ol)2 (Xyl)2 (P)3 (Ser/Thr)1 <=> (GalNAc)1 (GlcA)2 (GlcNAc)1 (Man)1 (Rib-ol)2 (Xyl)2 (P)3 (Ser/Thr)1. G13097 + UDP-D-glucuronate <=> G13098 + UDP (R12298, EC 2.4.1.-). Catalysed by glycosyltransferase-like protein LARGE: LARGE2, LARGE1.

## Lysine degradation, lysine => saccharopine => acetoacetyl-CoA (module M00032, partly present)
(1) L-Lysine <=> N6-(L-1,3-Dicarboxypropyl)-L-lysine. N6-(L-1,3-Dicarboxypropyl)-L-lysine + NADP+ + H2O <=> L-Lysine + 2-Oxoglutarate + NADPH + H+ (R00716, EC 1.5.1.8). Catalysed by alpha-aminoadipic semialdehyde synthase: AASS (135993155).
(2) N6-(L-1,3-Dicarboxypropyl)-L-lysine <=> L-2-Aminoadipate 6-semialdehyde. N6-(L-1,3-Dicarboxypropyl)-L-lysine + NAD+ + H2O <=> L-Glutamate + L-2-Aminoadipate 6-semialdehyde + NADH + H+ (R02313, EC 1.5.1.9). Catalysed by alpha-aminoadipic semialdehyde synthase: AASS.
(3) L-2-Aminoadipate 6-semialdehyde <=> L-2-Aminoadipate. L-2-Aminoadipate 6-semialdehyde + NAD+ + H2O <=> L-2-Aminoadipate + NADH + H+ (R03102, EC 1.2.1.31). Catalysed by aldehyde dehydrogenase family 7 member A1: ALDH7A1. Alternatively: L-2-Aminoadipate 6-semialdehyde + NADP+ + H2O <=> L-2-Aminoadipate + NADPH + H+ (R03103, EC 1.2.1.31). Catalysed by aldehyde dehydrogenase family 7 member A1: ALDH7A1.
(4) L-2-Aminoadipate <=> 2-Oxoadipate. L-2-Aminoadipate + 2-Oxoglutarate <=> 2-Oxoadipate + L-Glutamate (R01939, EC 2.6.1.39). Catalysed by kynurenine/2-aminoadipate aminotransferase: AADAT (135988274).
(5) 2-Oxoadipate + Enzyme N6-(lipoyl)lysine => [Dihydrolipoyllysine-residue succinyltransferase] S-glutaryldihydrolipoyllysine. 2-Oxoadipate + Enzyme N6-(lipoyl)lysine <=> [Dihydrolipoyllysine-residue succinyltransferase] S-glutaryldihydrolipoyllysine + CO2 (R01940, EC 1.2.4.-). Catalysed by 2-oxoadipate dehydrogenase E1 component: DHTKD1 (135989767). Alternatively: 2-Oxoadipate + Thiamin diphosphate <=> 4-Carboxy-1-hydroxybutyryl-ThPP + CO2 (R13166, EC 1.2.4.-). Catalysed by 2-oxoadipate dehydrogenase E1 component: DHTKD1. Then: 4-Carboxy-1-hydroxybutyryl-ThPP + Enzyme N6-(lipoyl)lysine <=> [Dihydrolipoyllysine-residue succinyltransferase] S-glutaryldihydrolipoyllysine + Thiamin diphosphate (R13167, EC 1.2.4.-). Catalysed by 2-oxoadipate dehydrogenase E1 component: DHTKD1.
(6) [Dihydrolipoyllysine-residue succinyltransferase] S-glutaryldihydrolipoyllysine => Glutaryl-CoA. Glutaryl-CoA + Enzyme N6-(dihydrolipoyl)lysine <=> CoA + [Dihydrolipoyllysine-residue succinyltransferase] S-glutaryldihydrolipoyllysine (R02571, EC 2.3.1.61). Catalysed by 2-oxoglutarate dehydrogenase E2 component (dihydrolipoamide succinyltransferase): DLST.
- Alternative to steps 5-6: 2-Oxoadipate <=> Glutaryl-CoA. 2-Oxoadipate + CoA + NAD+ <=> Glutaryl-CoA + CO2 + NADH + H+ (R01933, EC 1.2.1.-). Catalysed by dihydrolipoyl dehydrogenase: DLD; 2-oxoglutarate dehydrogenase E2 component (dihydrolipoamide succinyltransferase): DLST; 2-oxoadipate dehydrogenase E1 component: DHTKD1.
(7) New starting compound: Enzyme N6-(dihydrolipoyl)lysine <=> Enzyme N6-(lipoyl)lysine. Reaction R07618 (DLD), as in step 6 of module M00009.
(8) From the product of step 6: Glutaryl-CoA <=> Crotonoyl-CoA. Reaction R02488.
(9) Crotonoyl-CoA <=> (S)-3-Hydroxybutanoyl-CoA. Reaction R03026 (ECHS1, EHHADH, HADHA), as in step 26 of module M00087.
(10) (S)-3-Hydroxybutanoyl-CoA <=> Acetoacetyl-CoA. Reaction R01975 (HADH, EHHADH), as in step 27 of module M00087.

## Photorespiration (module M00532, partly present)
(1) D-Ribulose 1,5-bisphosphate <=> 2-Phosphoglycolate + 3-Phospho-D-glycerate. Reaction R03140.
(2) 2-Phosphoglycolate <=> Glycolate. 2-Phosphoglycolate + H2O <=> Glycolate + Orthophosphate (R01334, EC 3.1.3.18). Catalysed by phosphoglycolate phosphatase: PGP (135994533).
(3) Glycolate + Oxygen <=> Glyoxylate + Hydrogen peroxide (R00475, EC 1.1.3.15). Catalysed by (S)-2-hydroxy-acid oxidase: HAO1 (135987310), HAO2 (136000778).
(4) Hydrogen peroxide => Oxygen. 2 Hydrogen peroxide <=> Oxygen + 2 H2O (R00009, EC 1.11.1.6). Catalysed by catalase: CAT (135989587).
(5) From the product of step 3: Glyoxylate + L-Glutamate <=> 2-Oxoglutarate + Glycine. Glycine + 2-Oxoglutarate <=> Glyoxylate + L-Glutamate (R00372, EC 2.6.1.44). Catalysed by alanine-glyoxylate transaminase / (R)-3-amino-2-methylpropionate-pyruvate transaminase: AGXT2 (136001448); alanine-glyoxylate transaminase / serine-glyoxylate transaminase / serine-pyruvate transaminase: AGXT (135991247).
- Alternative to step 5: Glyoxylate <=> Glycine. L-Alanine + Glyoxylate <=> Pyruvate + Glycine (R00369, EC 2.6.1.44). Catalysed by alanine-glyoxylate transaminase / (R)-3-amino-2-methylpropionate-pyruvate transaminase: AGXT2; alanine-glyoxylate transaminase / serine-glyoxylate transaminase / serine-pyruvate transaminase: AGXT.
(6) Glycine <=> L-Serine. Reaction R00945 (SHMT1, SHMT2), as in step 1 of module M00141.
(7) L-Serine + Glyoxylate <=> Hydroxypyruvate + Glycine (R00588, EC 2.6.1.45). Catalysed by alanine-glyoxylate transaminase / serine-glyoxylate transaminase / serine-pyruvate transaminase: AGXT.
(8) Hydroxypyruvate <=> D-Glycerate. D-Glycerate + NAD+ <=> Hydroxypyruvate + NADH + H+ (R01388, EC 1.1.1.81). Catalysed by glyoxylate/hydroxypyruvate reductase: GRHPR (136001899). Alternatively: D-Glycerate + NADP+ <=> Hydroxypyruvate + NADPH + H+ (R01392, EC 1.1.1.79, 1.1.1.81). Catalysed by glyoxylate/hydroxypyruvate reductase: GRHPR.
(9) D-Glycerate <=> 3-Phospho-D-glycerate. Reaction R01514.
(10) From the product of step 7: Glycine <=> Ammonia. Reaction R01221 (GLDC, DLD, AMT, GCSH), as in step 4 of module M00621.

## GPI-anchor biosynthesis, core oligosaccharide (module M00065, partly present)
(1) 1-Phosphatidyl-D-myo-inositol <=> (GlcNAc)1 (Ino-P)1. UDP-N-acetyl-D-glucosamine + 1-Phosphatidyl-D-myo-inositol <=> UDP + G00143 (R05916, EC 2.4.1.198). Catalysed by phosphatidylinositol N-acetylglucosaminyltransferase subunit A: PIGA (135996593); phosphatidylinositol N-acetylglucosaminyltransferase subunit H: PIGH (135988980); phosphatidylinositol N-acetylglucosaminyltransferase subunit C: PIGC (135996830); phosphatidylinositol N-acetylglucosaminyltransferase subunit Q: PIGQ (135994534); phosphatidylinositol N-acetylglucosaminyltransferase subunit P: PIGP (135984570); dolichol phosphate-mannose biosynthesis regulatory protein: DPM2 (135996615); phosphatidylinositol N-acetylglucosaminyltransferase subunit Y: PIGY (135988222).
(2) (GlcNAc)1 (Ino-P)1 <=> (GlcN)1 (Ino-P)1. G00143 + H2O <=> G00144 + Acetate (R05917, EC 3.5.1.89). Catalysed by N-acetylglucosaminylphosphatidylinositol deacetylase: PIGL (135995500).
(3) (GlcN)1 (Ino-P)1 <=> (GlcN)1 (Ino(acyl)-P)1. Reaction R05918.
(4) (GlcN)1 (Ino(acyl)-P)1 <=> (GlcN)1 (Ino(acyl)-P)1 (Man)1. Dolichyl phosphate D-mannose + G00145 <=> Dolichyl phosphate + G00146 (R05919, EC 2.4.1.-). Catalysed by GPI mannosyltransferase 1 subunit M: PIGM (135987382); GPI mannosyltransferase 1 subunit X: PIGX (135991625).
(5) (GlcN)1 (Ino(acyl)-P)1 (Man)1 <=> (GlcN)1 (Ino(acyl)-P)1 (Man)2. G00146 + Dolichyl phosphate D-mannose <=> G13128 + Dolichyl phosphate (R12350, EC 2.4.1.-). Catalysed by GPI mannosyltransferase 2: PIGV (135997787).
(6) (GlcN)1 (Ino(acyl)-P)1 (Man)2 <=> (GlcN)1 (Ino(acyl)-P)1 (Man)2 (EtN)1 (P)1. G13128 + Phosphatidylethanolamine <=> G00148 + 1,2-Diacyl-sn-glycerol (R12351, EC 2.7.-.-). Catalysed by GPI ethanolamine phosphate transferase 1: PIGN (135984936).
(7) (GlcN)1 (Ino(acyl)-P)1 (Man)2 (EtN)1 (P)1 <=> (GlcN)1 (Ino(acyl)-P)1 (Man)3 (EtN)1 (P)1. Dolichyl phosphate D-mannose + G00148 <=> Dolichyl phosphate + G00149 (R05922, EC 2.4.1.-). Catalysed by GPI mannosyltransferase 3: PIGB (135992620).
(8) (GlcN)1 (Ino(acyl)-P)1 (Man)3 (EtN)1 (P)1 <=> (GlcN)1 (Ino(acyl)-P)1 (Man)3 (EtN)2 (P)2. Phosphatidylethanolamine + G00149 <=> 1,2-Diacyl-sn-glycerol + G13044 (R08107, EC 2.7.-.-). Catalysed by GPI ethanolamine phosphate transferase 2/3 subunit F: PIGF (135987159).
(9) (GlcN)1 (Ino(acyl)-P)1 (Man)3 (EtN)2 (P)2 <=> (GlcN)1 (Ino(acyl)-P)1 (Man)3 (EtN)3 (P)3. Phosphatidylethanolamine + G13044 <=> 1,2-Diacyl-sn-glycerol + G13152 (R12702, EC 2.7.-.-). Catalysed by GPI ethanolamine phosphate transferase 2/3 subunit F: PIGF; ethanolamine phosphate transferase 2 subunit G: PIGG (136002442).

## Adenine ribonucleotide degradation, AMP => Urate (module M00958, partly present)
(1) AMP <=> IMP. AMP + H2O <=> IMP + Ammonia (R00181, EC 3.5.4.6). Catalysed by AMP deaminase: AMPD3 (135988967), AMPD2 (135996911), AMPD1 (135997037).
(2) IMP <=> Inosine. IMP + H2O <=> Inosine + Orthophosphate (R01126, EC 3.1.3.5). Catalysed by 5'-nucleotidase: NT5C1B (135987263), 135989141, NT5C2 (135991169), NT5M (135994560), NT5C (135996131), NT5C1A (135997772), NT5DC4 (135998375); 5'-nucleotidase: NT5E (135987768).
(3) From the substrate of step 1: AMP <=> Adenosine. AMP + H2O <=> Adenosine + Orthophosphate (R00183, EC 3.1.3.5). Catalysed by 5'-nucleotidase: NT5C1B, 135989141, NT5C2, NT5M, NT5C, NT5C1A, NT5DC4; 5'-nucleotidase: NT5E.
(4) Adenosine <=> Inosine. Adenosine + H2O <=> Inosine + Ammonia (R01560, EC 3.5.4.4). Catalysed by adenosine deaminase: ADA (135994964); adenosine deaminase CECR1: ADA2 (135984490).
(5) Inosine <=> Hypoxanthine. Reaction R01863.
(6) Hypoxanthine <=> Xanthine. Hypoxanthine + NAD+ + H2O <=> Xanthine + NADH + H+ (R01768, EC 1.17.1.4). Catalysed by xanthine dehydrogenase/oxidase: XDH (135987454). Alternatively: Hypoxanthine + Oxygen + H2O <=> Xanthine + Hydrogen peroxide (R01769, EC 1.17.3.2). Catalysed by xanthine dehydrogenase/oxidase: XDH.
(7) Xanthine <=> Urate. Xanthine + NAD+ + H2O <=> Urate + NADH + H+ (R02103, EC 1.17.1.4). Catalysed by xanthine dehydrogenase/oxidase: XDH. Alternatively: Xanthine + H2O + Oxygen <=> Urate + Hydrogen peroxide (R02107, EC 1.17.3.2). Catalysed by xanthine dehydrogenase/oxidase: XDH.

## De novo pyrimidine biosynthesis, glutamine (+ PRPP) => UMP (module M00051, partly present)
(1) L-Glutamine <=> Carbamoyl phosphate. 2 ATP + L-Glutamine + HCO3- + H2O <=> 2 ADP + Orthophosphate + L-Glutamate + Carbamoyl phosphate (R00575, EC 6.3.5.5). Catalysed by carbamoyl-phosphate synthase / aspartate carbamoyltransferase / dihydroorotase: CAD (135987824).
(2) Carbamoyl phosphate <=> N-Carbamoyl-L-aspartate. Carbamoyl phosphate + L-Aspartate <=> Orthophosphate + N-Carbamoyl-L-aspartate (R01397, EC 2.1.3.2). Catalysed by carbamoyl-phosphate synthase / aspartate carbamoyltransferase / dihydroorotase: CAD.
(3) N-Carbamoyl-L-aspartate <=> (S)-Dihydroorotate. (S)-Dihydroorotate + H2O <=> N-Carbamoyl-L-aspartate (R01993, EC 3.5.2.3). Catalysed by carbamoyl-phosphate synthase / aspartate carbamoyltransferase / dihydroorotase: CAD.
(4) (S)-Dihydroorotate <=> Orotate. (S)-Dihydroorotate + Quinone <=> Orotate + Hydroquinone (R01868, EC 1.3.5.2). Catalysed by dihydroorotate dehydrogenase: DHODH (135992247).
(5) Orotate + 5-Phospho-alpha-D-ribose 1-diphosphate <=> Orotidine 5'-phosphate. Orotidine 5'-phosphate + Diphosphate <=> Orotate + 5-Phospho-alpha-D-ribose 1-diphosphate (R01870, EC 2.4.2.10). Catalysed by uridine monophosphate synthetase: UMPS (135990287).
(6) Orotidine 5'-phosphate <=> UMP. Orotidine 5'-phosphate <=> UMP + CO2 (R00965, EC 4.1.1.23). Catalysed by uridine monophosphate synthetase: UMPS.

## Malonate semialdehyde pathway, propanoyl-CoA => acetyl-CoA (module M00013, partly present)
(1) Propanoyl-CoA <=> Propenoyl-CoA. Electron-transferring flavoprotein + Propanoyl-CoA <=> Reduced electron-transferring flavoprotein + Propenoyl-CoA (R04432, EC 1.3.8.1). Catalysed by butyryl-CoA dehydrogenase: ACADS. Alternatively: Propanoyl-CoA + Oxygen <=> Propenoyl-CoA + Hydrogen peroxide (R12356, EC 1.3.3.6). Catalysed by acyl-CoA oxidase: ACOX3, ACOX1.
(2) Propenoyl-CoA <=> 3-Hydroxypropionyl-CoA. 3-Hydroxypropionyl-CoA <=> Propenoyl-CoA + H2O (R03045, EC 4.2.1.17). Catalysed by enoyl-CoA hydratase: ECHS1; enoyl-CoA hydratase / 3-hydroxyacyl-CoA dehydrogenase / 3,2-trans-enoyl-CoA isomerase: EHHADH; enoyl-CoA hydratase / long-chain 3-hydroxyacyl-CoA dehydrogenase: HADHA.
(3) 3-Hydroxypropionyl-CoA <=> 3-Hydroxypropanoate. 3-Hydroxypropanoate + CoA <=> 3-Hydroxypropionyl-CoA + H2O (R03158, EC 3.1.2.4). Catalysed by 3-hydroxyisobutyryl-CoA hydrolase: HIBCH (135990542).
(4) 3-Hydroxypropanoate <=> 3-Oxopropanoate. Reaction R01608.
(5) 3-Oxopropanoate <=> Acetyl-CoA. 3-Oxopropanoate + CoA + NAD+ <=> Acetyl-CoA + CO2 + NADH + H+ (R00705, EC 1.2.1.18, 1.2.1.27). Catalysed by malonate-semialdehyde dehydrogenase (acetylating) / methylmalonate-semialdehyde dehydrogenase: ALDH6A1 (135989339). Alternatively: 3-Oxopropanoate + CoA + NADP+ <=> Acetyl-CoA + CO2 + NADPH + H+ (R00706, EC 1.2.1.18). Catalysed by malonate-semialdehyde dehydrogenase (acetylating) / methylmalonate-semialdehyde dehydrogenase: ALDH6A1.

## Heme biosynthesis, bacteria, glutamyl-tRNA => coproporphyrin III => heme (module M00926, partly present)
(1) L-Glutamyl-tRNA(Glu) <=> (S)-4-Amino-5-oxopentanoate. Reaction R04109.
(2) (S)-4-Amino-5-oxopentanoate <=> 5-Aminolevulinate. Reaction R02272.
(3) 5-Aminolevulinate <=> Porphobilinogen. Reaction R00036 (ALAD), as in step 2 of module M00868.
(4) Porphobilinogen <=> Hydroxymethylbilane. Reaction R00084 (HMBS), as in step 3 of module M00868.
(5) Hydroxymethylbilane <=> Uroporphyrinogen III. Reaction R03165 (UROS), as in step 4 of module M00868.
(6) Uroporphyrinogen III <=> Coproporphyrinogen III. Reaction R03197 (UROD), as in step 5 of module M00868.
(7) Coproporphyrinogen III <=> Coproporphyrin III. Coproporphyrinogen III + 3 Oxygen <=> Coproporphyrin III + 3 Hydrogen peroxide (R04178, EC 1.3.3.15). Catalysed by protoporphyrinogen/coproporphyrinogen III oxidase: PPOX.
(8) Coproporphyrin III <=> Fe-coproporphyrin III. Fe-coproporphyrin III + 2 H+ <=> Coproporphyrin III + Fe2+ (R11329, EC 4.99.1.9). Catalysed by protoporphyrin/coproporphyrin ferrochelatase: FECH.
(9) Fe-coproporphyrin III <=> Heme. Reaction R11522.

## C19-Steroid hormone biosynthesis (androgen backdoor pathway), pregnenolone => androsterone => dihydrotestosterone (module M00977, partly present)
(1) Pregnenolone <=> 17alpha-Hydroxypregnenolone. Reaction R03783 (135990797), as in step 1 of module M00110.
(2) 17alpha-Hydroxypregnenolone <=> 17alpha-Hydroxyprogesterone. 17alpha-Hydroxypregnenolone + NAD+ <=> 17alpha-Hydroxyprogesterone + NADH + H+ (R03327, EC 1.1.1.145, 5.3.3.1). Catalysed by 3beta-hydroxy-Delta5-steroid dehydrogenase / steroid Delta-isomerase: 136002658.
(3) 17alpha-Hydroxyprogesterone <=> 5alpha-Pregnan-17alpha-ol-3,20-dione. 5alpha-Pregnan-17alpha-ol-3,20-dione + NADP+ <=> 17alpha-Hydroxyprogesterone + NADPH + H+ (R13215, EC 1.3.1.22). Catalysed by 3-oxo-5-alpha-steroid 4-dehydrogenase 1: SRD5A1, 136002074.
(4) 5alpha-Pregnan-17alpha-ol-3,20-dione <=> 5alpha-Pregnane-3alpha,17alpha-diol-20-one. Reaction R13216 or R13217.
(5) 5alpha-Pregnane-3alpha,17alpha-diol-20-one <=> Androsterone. 5alpha-Pregnane-3alpha,17alpha-diol-20-one + [Reduced NADPH---hemoprotein reductase] + Oxygen <=> Androsterone + Acetate + [Oxidized NADPH---hemoprotein reductase] + H2O (R13218, EC 1.14.14.32). Catalysed by steroid 17alpha-monooxygenase / 17alpha-hydroxyprogesterone deacetylase: 135990797.
(6) Androsterone <=> Androstan-3alpha,17beta-diol. Androsterone + NADPH + H+ <=> Androstan-3alpha,17beta-diol + NADP+ (R13219, EC 1.1.1.64). Catalysed by testosterone 17beta-dehydrogenase (NADP+): HSD17B3.
(7) Androstan-3alpha,17beta-diol <=> Dihydrotestosterone. Androstan-3alpha,17beta-diol + NAD+ <=> Dihydrotestosterone + NADH + H+ (R04330, EC 1.1.1.-). Catalysed by 11-cis-retinol dehydrogenase / 3alpha-hydroxysteroid dehydrogenase: RDH5 (136000573).

## O-glycan biosynthesis, mucin type core (module M00056, partly present)
(1) [Protein]-L-serine + UDP-N-acetyl-D-galactosamine <=> Tn antigen. UDP-N-acetyl-D-galactosamine + [Protein]-L-serine <=> UDP + Tn antigen (R05907, EC 2.4.1.41). Catalysed by polypeptide N-acetylgalactosaminyltransferase: GALNT11 (135984925), GALNT1 (135985319), GALNT12 (135985554), GALNT15 (135986350), GALNT4 (135986494), GALNT2 (135986770), GALNT14 (135987148), GALNT7 (135988149), GALNT8 (135988296), GALNTL6 (135988436), GALNT18 (135989027), GALNT16 (135989527), GALNT3 (135990127), GALNT13 (135990237), GALNT5 (135990522), GALNT10 (135993725), GALNT9 (135995279), GALNT17 (135995600), GALNT6 (136000558).
(2) Tn antigen <=> Thomsen-Friedenreich antigen. UDP-D-galactose + Tn antigen <=> UDP + Thomsen-Friedenreich antigen (R05908, EC 2.4.1.122). Catalysed by glycoprotein-N-acetylgalactosamine 3-beta-galactosyltransferase: C1GALT1 (135986142); C1GALT1-specific chaperone 1: C1GALT1C1 (135993511).
(3) Thomsen-Friedenreich antigen <=> (Gal)1 (GalNAc)1 (GlcNAc)1 (Ser/Thr)1. UDP-N-acetyl-D-glucosamine + Thomsen-Friedenreich antigen <=> UDP + G00025 (R05912, EC 2.4.1.102). Catalysed by beta-1,3-galactosyl-O-glycosyl-glycoprotein beta-1,6-N-acetylglucosaminyltransferase: GCNT1 (136002188); N-acetylglucosaminyltransferase 3, mucin type: GCNT3 (135992596); beta-1,6-N-acetylglucosaminyltransferase 4: GCNT4 (136001974).
(4) From the product of step 1: Tn antigen <=> (GalNAc)1 (GlcNAc)1 (Ser/Thr)1. Reaction R05909.
